Lactobacillus rhamnosus strain Lrh30 (Tjmoutinho/Lactobacillus): Glutathione metabolism
Organism: Lacticaseibacillus rhamnosus
5 reactions and 6 genes.
The model file names no subsystems; reactions are grouped by the subsystem or pathway that their identifiers have in BiGG, VMH, KEGG or MetaCyc, so a group may be only a fragment of its pathway.

- H2O + Cys-Gly ⇌ Glycine + L-Cysteine in the cytosol. L-cysteinylglycine dipeptidase (EC 3.4.11.1, 3.4.11.2, 3.4.11.23), encoded by 47715_._156_._peg_._170 or (47715_._156_._peg_._2205 or 47715_._156_._peg_._528).
- ATP + L-Glutamate + L-Cysteine → ADP + Phosphate + H+ + gamma-Glutamylcysteine in the cytosol. L-Glutamate:L-cysteine gamma-ligase (ADP-forming) (EC 6.3.2.2), encoded by 47715_._156_._peg_._1304.
- L-Glutamate + Cys-Gly → H2O + GSH in the cytosol. glutathione gamma-glutamylaminopeptidase (EC 2.3.2.2, 3.4.19.13), no gene assigned.
- H2O2 + 2 GSH → 2 H2O + Oxidized glutathione in the cytosol. Glutathione:hydrogen-peroxide oxidoreductase (EC 1.11.1.9), encoded by 47715_._156_._peg_._2000 or 47715_._156_._peg_._2000.
- 2 GSH + H2S2O3 ⇌ H+ + Sulfite + Oxidized glutathione + H2S in the cytosol. Thiosulfate:thiol sulfurtransferase (EC 2.8.1.3), encoded by 47715_._156_._peg_._2891.

Genes: 47715_._156_._peg_._1304, 47715_._156_._peg_._170, 47715_._156_._peg_._2205, 47715_._156_._peg_._528, 47715_._156_._peg_._2000, 47715_._156_._peg_._2891